Cell Envelope Biosynthesis, LPS Biosynthesis in an organism or community that the file does not name
Subsystem of 700447 (SBRG/Pseudomonas_putida_GEMs), a genome-scale metabolic model of an organism or community that the file does not name. It holds 14 reactions and 6 genes.
The model file names no subsystems; reactions are grouped by the subsystem or pathway that their identifiers have in BiGG, VMH, KEGG or MetaCyc, so a group may be only a fragment of its pathway.

- Heptosyl heptosyl kdo2 lipidA from pseudomonas + UDPgalactose => Galactosyl heptosyl heptosyl kdo2 lipidA + H+ + UDP in the cytosol. galactosyltransferase LPS core synthesis galactosyl 1 3Hep1 heptosyl 1 3 heptosyl 1 5 kdo2 lipidA, encoded by PP_0343.
- Galactosyl heptosyl heptosyl kdo2 lipidA + UDPglucose => Glucosyl 1 4 galactosyl 1 3 heptosyl 1 3 heptosyl 1 5 kdo2 lipidA + H+ + UDP in the cytosol. glucosyltransferase LPS core synthesis glycosyl 1 4 galactosyl 1 3Hep1 heptosyl 1 3 heptosyl 1 5 kdo2 lipidA, encoded by PP_4943.
- ATP + Heptosyl heptosyl kdo2 lipidA from pseudomonas => ADP + H+ + Heptosyl 1 3 phospho 4 heptosyl 1 5 kdo2 lipidA in the cytosol. LPS heptose kinase I P putida LPS core synthesis, encoded by PP_0344.
- ATP + Heptosyl 1 3 phospho 4 heptosyl 1 5 kdo2 lipidA => ADP + H+ + Heptosyl 1 3 biphospho 2 4 heptosyl 1 5 kdo2 lipidA in the cytosol. LPS heptose kinase II Pputida LPS core synthesis, encoded by PP_0346.
- Heptosyl 1 3 biphospho 2 4 heptosyl 1 5 kdo2 lipidA + Phosphatidylethanolamine (dihexadec-9enoyl, n-C16:1) => 1,2-Diacyl-sn-glycerol (dihexadec-9-enoyl, n-C16:1) + Heptosyl 1 3 ethanolaminephosphate 2 phospho 4 heptosyl 1 5 kdo2 lipidA in the cytosol. phosphoethanolamine transferase c C161, no gene assigned.
- ATP + Heptosyl 1 3 ethanolaminephosphate 2 phospho 4 heptosyl 1 5 kdo2 lipidA => ADP + H+ + Phospho 6 heptosyl 1 3 ethanolaminephosphate 2 phospho 4 heptosyl 1 5 kdo2 lipidA in the cytosol. LPS heptose kinase III Pputida LPS core synthesis, encoded by PP_0346.
- Carbamoyl phosphate + Phospho 6 heptosyl 1 3 ethanolaminephosphate 2 phospho 4 heptosyl 1 5 kdo2 lipidA => H+ + Carbamyl 7 phospho 6 heptosyl 1 3 ethanolaminephosphate 2 phospho 4 heptosyl 1 5 kdo2 lipidA + Phosphate in the cytosol. LPS heptose carbamoyltransferase LPS core P putida synthesis, encoded by PP_4944.
- Carbamyl 7 phospho 6 heptosyl 1 3 ethanolaminephosphate 2 phospho 4 heptosyl 1 5 kdo2 lipidA + UDPgalactose => Galactosyl 1 3 LPS inner core kt + H+ + UDP in the cytosol. galactosyltransferase LPS core synthesis galactosyl 1 3Hep1 heptosyl 1 3 heptosyl 1 5 kdo2 lipidA, encoded by PP_0343.
- Galactosyl 1 3 LPS inner core kt + UDPglucose => Glucosyl 1 4 galactosyl 1 3 LPS iner core kt + H+ + UDP in the cytosol. glucosyltransferase LPS core synthesis glycosyl 1 4 galactosyl 1 3Hep1 heptosyl 1 3 heptosyl 1 5 kdo2 lipidA, encoded by PP_4943.
- L-Alanyl-tRNA(Ala) + Glucosyl 1 4 galactosyl 1 3 LPS iner core kt => Glucosyl 1 4 alanyl 2 galactosyl 1 3Hep1 heptosyl 1 3 heptosyl 1 5 kdo2 lipidA + TRNA(Ala) in the cytosol. LPS alanyltransferase LPS core Pputida synthesis, no gene assigned.
- Glucosyl 1 4 alanyl 2 galactosyl 1 3Hep1 heptosyl 1 3 heptosyl 1 5 kdo2 lipidA + UDPglucose => Glucosyl 1 3 glucosyl 1 4 alanyl 2 galactosyl 1 3Hep1 heptosyl 1 3 heptosyl 1 5 kdo2 lipidA + H+ + UDP in the cytosol. glycosyltransferase III LPS core synthesis glucosyl 1 3 glucosyl 1 4 alanyl 2 galactosyl 1 3Hep1 heptosyl 1 3 heptosyl 1 5 kdo2 lipidA, no gene assigned.
- Glucosyl 1 3 glucosyl 1 4 alanyl 2 galactosyl 1 3Hep1 heptosyl 1 3 heptosyl 1 5 kdo2 lipidA + UDPglucose => H+ + Lipopolysaccharide core Pputida + UDP in the cytosol. glycosyltransferase IV LPS core synthesis glucosyl 1 6 glucosyl 1 3 glucosyl 1 4 alanyl 2 galactosyl 1 3Hep1 heptosyl 1 3 heptosyl 1 5 kdo2 lipidA, no gene assigned.
- ATP [cytosol] + H2O [cytosol] + Lipopolysaccharide core Pputida [cytosol] => ADP [cytosol] + H+ [cytosol] + Lipopolysaccharide core Pputida [compartment p] + Phosphate [cytosol]. core oligosaccharide lipid A transport via ABC system periplasm, encoded by PP_4935.
- Heptosyl 1 3 biphospho 2 4 heptosyl 1 5 kdo2 lipidA + Phosphatidylethanolamine (dioctadec-11-enoyl, n-C18:1) => 1,2-Diacyl-sn-glycerol (dioctadec-11-enoyl, n-C18:1) + Heptosyl 1 3 ethanolaminephosphate 2 phospho 4 heptosyl 1 5 kdo2 lipidA in the cytosol. phosphoethanolamine transferase c C181, no gene assigned.

Genes: PP_4935, PP_0343, PP_4943, PP_4944, PP_0344, PP_0346